succinate fermentation to butanoate in an organism or community that the file does not name
Subsystem of GCA_000165735.1 (dienerlab/2026_strain_course), a genome-scale metabolic model of an organism or community that the file does not name. It holds 4 reactions and 5 genes.

- 2 NADH + Crotonyl-CoA + 2 Oxidizedferredoxin -> 2 NAD + Butyryl-CoA + 2 Reducedferredoxin in the cytosol. Butyryl-CoA dehydrogenase (Etf complex) (EC 1.3.1.109), encoded by GL538208_1_463 or GL538208_1_464 or GL538208_1_700.
- Acetate + Butyryl-CoA <-> Acetyl-CoA + Butyrate in the cytosol. Butanoyl-CoA:acetate CoA-transferase (EC 2.8.3.8), encoded by GL538194_1_12 or GL538194_1_9.
- Acetyl-CoA + 4-Hydroxybutanoate -> Acetate + 4-Hydroxybutyryl-CoA in the cytosol. acetyl-CoA: 4-hydroxybutanoate CoA transferase (EC 2.8.3.-), encoded by GL538194_1_12 or GL538194_1_9.
- Acetyl-CoA + Succinate <-> Acetate + Succinyl-CoA in the cytosol. RXN-8807 (EC 2.8.3.18), encoded by GL538194_1_12 or GL538194_1_9.

Genes: GL538194_1_12, GL538194_1_9, GL538208_1_463, GL538208_1_464, GL538208_1_700